Microbial metabolism in diverse environments - Cellvibrio sp. KY-GH-1 (part 2 of 2)
KEGG pathway ceg01120
Organism: Cellvibrio sp. KY-GH-1 (Prokaryotes > Bacteria > other Gammaproteobacteria > Cellvibrio)
Genes are placed on KEGG's reference pathway by orthology. The organism may not use every step.

Further reactions:
- Uroporphyrinogen III <=> Precorrin 2. 2 S-Adenosyl-L-methionine + Uroporphyrinogen III <=> 2 S-Adenosyl-L-homocysteine + Precorrin 2 (R03194, EC 2.1.1.107). Catalysed by uroporphyrin-III C-methyltransferase / precorrin-2 dehydrogenase / sirohydrochlorin ferrochelatase: cobA (D0C16_00160); uroporphyrin-III C-methyltransferase: cobA (D0C16_14930); uroporphyrin-III C-methyltransferase: D0C16_15550.
- Precorrin 2 <=> Sirohydrochlorin. Precorrin 2 + NAD+ <=> Sirohydrochlorin + NADH + H+ (R03947, EC 1.3.1.76). Catalysed by uroporphyrin-III C-methyltransferase / precorrin-2 dehydrogenase / sirohydrochlorin ferrochelatase: cobA.
- Isocitrate <=> 2-Oxoglutarate. Isocitrate + NAD+ <=> 2-Oxoglutarate + CO2 + NADH + H+ (R00709, EC 1.1.1.41). Catalysed by isocitrate dehydrogenase (NAD+): D0C16_04400.
- 3-Phospho-D-glycerate <=> 3-Phosphonooxypyruvate. 3-Phospho-D-glycerate + NAD+ <=> 3-Phosphonooxypyruvate + NADH + H+ (R01513, EC 1.1.1.95). Catalysed by D-3-phosphoglycerate dehydrogenase / 2-oxoglutarate reductase: D0C16_00190, D0C16_15180.
- Glycerone phosphate <=> Methylglyoxal. Glycerone phosphate <=> Methylglyoxal + Orthophosphate (R01016, EC 4.2.3.3). Catalysed by methylglyoxal synthase: D0C16_05995.
- D-Ribose 5-phosphate <=> 5-Phospho-alpha-D-ribose 1-diphosphate. ATP + D-Ribose 5-phosphate <=> AMP + 5-Phospho-alpha-D-ribose 1-diphosphate (R01049, EC 2.7.6.1). Catalysed by ribose-phosphate pyrophosphokinase: D0C16_12410.
- L-Serine <=> O-Acetyl-L-serine. L-Serine + Acetyl-CoA <=> O-Acetyl-L-serine + CoA (R00586, EC 2.3.1.30). Catalysed by serine O-acetyltransferase: D0C16_00655, D0C16_14235, D0C16_14585.
- Hydrogen sulfide + O-Acetyl-L-serine <=> Acetate + L-Cysteine. O-Acetyl-L-serine + Hydrogen sulfide <=> L-Cysteine + Acetate (R00897, EC 2.5.1.47). Catalysed by cysteine synthase: cysK (D0C16_09670).
- L-Serine <=> 5,10-Methylenetetrahydromethanopterin. L-Serine + 5,6,7,8-Tetrahydromethanopterin <=> 5,10-Methylenetetrahydromethanopterin + Glycine + H2O (R09099, EC 2.1.2.1). Catalysed by glycine hydroxymethyltransferase: D0C16_09480.
- 2-Phospho-D-glycerate <=> 3-Phospho-D-glycerate (R01518, EC 5.4.2.12). Catalysed by 2,3-bisphosphoglycerate-independent phosphoglycerate mutase: D0C16_17980.
- alpha-D-Glucose 6-phosphate <=> beta-D-Fructose 6-phosphate (R02740, EC 5.3.1.9). Catalysed by glucose-6-phosphate isomerase: D0C16_09010.
- 3-Fumarylpyruvate <=> Fumarate + Pyruvate. 3-Fumarylpyruvate + H2O <=> Fumarate + Pyruvate (R01085, EC 3.7.1.20). Catalysed by fumarylpyruvate hydrolase: D0C16_18175.
- 4-Hydroxybenzoate <=> Phenol. 4-Hydroxybenzoate <=> Phenol + CO2 (R01238, EC 4.1.1.61). Catalysed by flavin prenyltransferase: D0C16_21530.
- 4-Hydroxybenzoate <=> 4-Hydroxybenzoyl-CoA. 4-Hydroxybenzoyl-CoA + H2O <=> 4-Hydroxybenzoate + CoA (R01301, EC 3.1.2.23). Catalysed by 4-hydroxybenzoyl-CoA thioesterase: ybgC (D0C16_22585).
- S-(Hydroxymethyl)glutathione <=> S-Formylglutathione. S-(Hydroxymethyl)glutathione + NAD+ <=> S-Formylglutathione + NADH + H+ (R06983, EC 1.1.1.284). Catalysed by S-(hydroxymethyl)glutathione dehydrogenase / alcohol dehydrogenase: D0C16_15335.
- S-Formylglutathione <=> Formate. S-Formylglutathione + H2O <=> Formate + Glutathione (R00527, EC 3.1.2.12). Catalysed by S-formylglutathione hydrolase: fghA (D0C16_15340).
- 4-Cresol <=> 4-Hydroxybenzaldehyde. 4-Cresol + 4 Oxidized azurin + H2O <=> 4-Hydroxybenzaldehyde + 4 Reduced azurin + 4 H+ (R02675, EC 1.17.9.1). Catalysed by 4-cresol dehydrogenase (hydroxylating) flavoprotein subunit: D0C16_23230.
- D-Gluconic acid <=> 6-Phospho-D-gluconate. ATP + D-Gluconic acid <=> ADP + 6-Phospho-D-gluconate (R01737, EC 2.7.1.12). Catalysed by gluconokinase: D0C16_11995.
- 2-Dehydro-3-deoxy-D-gluconate <=> (4S)-4,6-Dihydroxy-2,5-dioxohexanoate. 2-Dehydro-3-deoxy-D-gluconate + NAD+ <=> (4S)-4,6-Dihydroxy-2,5-dioxohexanoate + NADH + H+ (R01542, EC 1.1.1.127). Catalysed by 2-dehydro-3-deoxy-D-gluconate 5-dehydrogenase: D0C16_02445.
- L-Aspartate 4-semialdehyde <=> (2S,4S)-4-Hydroxy-2,3,4,5-tetrahydrodipicolinate. L-Aspartate 4-semialdehyde + Pyruvate <=> (2S,4S)-4-Hydroxy-2,3,4,5-tetrahydrodipicolinate + H2O (R10147, EC 4.3.3.7). Catalysed by 4-hydroxy-tetrahydrodipicolinate synthase: D0C16_22260.
- 3-Hydroxypimeloyl-CoA <=> 3-Oxopimeloyl-CoA. 3-Hydroxypimeloyl-CoA + NAD+ <=> 3-Oxopimeloyl-CoA + NADH + H+ (R05305, EC 1.1.1.35). Catalysed by 3-hydroxyacyl-CoA dehydrogenase / enoyl-CoA hydratase / 3-hydroxybutyryl-CoA epimerase / enoyl-CoA isomerase: fadB.
- 3-Oxopimeloyl-CoA <=> Glutaryl-CoA. 3-Oxopimeloyl-CoA + CoA <=> Glutaryl-CoA + Acetyl-CoA (R05586, EC 2.3.1.16). Catalysed by acetyl-CoA acyltransferase: fadA, D0C16_12895.
- Urea <=> HCO3- + Ammonia. Urea + 2 H2O <=> HCO3- + 2 Ammonia (R13420, EC 3.5.1.5). Catalysed by urease subunit alpha: ureC (D0C16_16835); urease subunit beta: D0C16_16830; urease subunit gamma: ureA (D0C16_16825).
- Ammonia <=> L-Glutamine. ATP + L-Glutamate + Ammonia <=> ADP + Orthophosphate + L-Glutamine (R00253, EC 6.3.1.2). Catalysed by glutamine synthetase: glnA (D0C16_19055).
- 3'-Phosphoadenylyl sulfate <=> Adenylyl sulfate. 3'-Phosphoadenylyl sulfate + H2O <=> Adenylyl sulfate + Orthophosphate (R00508, EC 3.1.3.7). Catalysed by 3'(2'), 5'-bisphosphate nucleotidase: cysQ (D0C16_14975).
- O-Succinyl-L-homoserine + Hydrogen sulfide <=> L-Homocysteine + Succinate (R01288, EC 2.5.1.-). Catalysed by O-succinylhomoserine sulfhydrylase: D0C16_06020.
- Hydrogen sulfide <=> Polysulfide. n Hydrogen sulfide + n Quinone <=> Polysulfide + n Hydroquinone (R10152, EC 1.8.5.4). Catalysed by sulfide:quinone oxidoreductase: D0C16_04410.
- S-Sulfanylglutathione <=> Sulfite. S-Sulfanylglutathione + Oxygen + H2O <=> Glutathione + Sulfite (R08678, EC 1.13.11.18). Catalysed by sulfur dioxygenase: D0C16_08895.
- Thiosulfate <=> Sulfite. Thiosulfate + Cyanide ion <=> Sulfite + Thiocyanate (R01931, EC 2.8.1.1). Catalysed by thiosulfate/3-mercaptopyruvate sulfurtransferase: D0C16_02855, D0C16_20240; thiosulfate sulfurtransferase: D0C16_09170.
- D-Glucose 1-phosphate <=> UDP-glucose. UTP + D-Glucose 1-phosphate <=> Diphosphate + UDP-glucose (R00289, EC 2.7.7.9). Catalysed by UTP--glucose-1-phosphate uridylyltransferase: galU (D0C16_03250).
- UDP-glucose <=> UDP-glucuronate. UDP-glucose + H2O + 2 NAD+ <=> UDP-glucuronate + 2 NADH + 2 H+ (R00286, EC 1.1.1.22). Catalysed by UDPglucose 6-dehydrogenase: D0C16_03260.
- O-Phospho-L-serine <=> L-Serine. O-Phospho-L-serine + H2O <=> L-Serine + Orthophosphate (R00582, EC 3.1.3.3). Catalysed by phosphoserine phosphatase: serB (D0C16_21570); phosphoserine / homoserine phosphotransferase: thrH (D0C16_03875).
- (R)-Lactate <=> Pyruvate. (R)-Lactate + NAD+ <=> Pyruvate + NADH + H+ (R00704, EC 1.1.1.28). Catalysed by D-lactate dehydrogenase: D0C16_07600.
- Ethanol <=> Acetaldehyde. Ethanol + NAD+ <=> Acetaldehyde + NADH + H+ (R00754, EC 1.1.1.1). Catalysed by S-(hydroxymethyl)glutathione dehydrogenase / alcohol dehydrogenase: D0C16_15335.
- D-Fructose 1-phosphate <=> Glycerone phosphate. D-Fructose 1-phosphate <=> Glycerone phosphate + D-Glyceraldehyde (R02568, EC 4.1.2.13). Catalysed by fructose-bisphosphate aldolase, class II: D0C16_18490.
- alpha-D-Glucose <=> beta-D-Glucose (R01602, EC 5.1.3.3). Catalysed by aldose 1-epimerase: D0C16_20990.
- D-Glucono-1,5-lactone <=> D-Gluconic acid. D-Glucono-1,5-lactone + H2O <=> D-Gluconic acid (R01519, EC 3.1.1.17). Catalysed by gluconolactonase: D0C16_00475, D0C16_02490, D0C16_04725, D0C16_18850.
- beta-D-Glucose <=> beta-D-Glucose 6-phosphate. ATP + beta-D-Glucose <=> ADP + beta-D-Glucose 6-phosphate (R01600, EC 2.7.1.2). Catalysed by glucokinase: glk (D0C16_05130).
- alpha-D-Glucose <=> alpha-D-Glucose 6-phosphate. ATP + alpha-D-Glucose <=> ADP + alpha-D-Glucose 6-phosphate (R01786, EC 2.7.1.2). Catalysed by glucokinase: glk.
- D-Glucose 1-phosphate <=> alpha-D-Glucose 6-phosphate (R00959, EC 5.4.2.2). Catalysed by phosphoglucomutase: D0C16_03100; phosphomannomutase / phosphoglucomutase: D0C16_16250.
- Butanal <=> Butanoyl-CoA. Butanal + CoA + NAD+ <=> Butanoyl-CoA + NADH + H+ (R01172, EC 1.2.1.10, 1.2.1.87). Catalysed by acetaldehyde/propanal dehydrogenase: D0C16_06470.
- Butanoyl-CoA <=> Crotonoyl-CoA. Butanoyl-CoA + NAD+ <=> Crotonoyl-CoA + NADH + H+ (R01171, EC 1.3.1.44). Catalysed by enoyl-[acyl-carrier protein] reductase / trans-2-enoyl-CoA reductase (NAD+): D0C16_07165.
- D-Glucuronate <=> D-Fructuronate (R01482, EC 5.3.1.12). Catalysed by glucuronate isomerase: D0C16_09725.
- Pyridoxamine <=> Pyridoxal. Pyridoxamine + H2O + Oxygen <=> Pyridoxal + Ammonia + Hydrogen peroxide (R01710, EC 1.4.3.5). Catalysed by pyridoxamine 5'-phosphate oxidase: pdxH (D0C16_09075).
- Pyridoxine <=> Pyridoxal. Pyridoxine + Oxygen <=> Pyridoxal + Hydrogen peroxide (R01711, EC 1.4.3.5). Catalysed by pyridoxamine 5'-phosphate oxidase: pdxH.
- L-Homoserine <=> O-Phospho-L-homoserine. ATP + L-Homoserine <=> ADP + O-Phospho-L-homoserine (R01771, EC 2.7.1.39). Catalysed by phosphoserine / homoserine phosphotransferase: thrH.
- O-Phospho-L-homoserine <=> L-Threonine. O-Phospho-L-homoserine + H2O <=> L-Threonine + Orthophosphate (R01466, EC 4.2.3.1). Catalysed by threonine synthase: D0C16_00745.
- L-Homoserine <=> L-Aspartate 4-semialdehyde. L-Homoserine + NAD+ <=> L-Aspartate 4-semialdehyde + NADH + H+ (R01773, EC 1.1.1.3). Catalysed by homoserine dehydrogenase: D0C16_00740.
- L-Homoserine <=> L-Aspartate 4-semialdehyde. L-Homoserine + NADP+ <=> L-Aspartate 4-semialdehyde + NADPH + H+ (R01775, EC 1.1.1.3). Catalysed by homoserine dehydrogenase: D0C16_00740.
- L-Homoserine <=> O-Succinyl-L-homoserine. Succinyl-CoA + L-Homoserine <=> CoA + O-Succinyl-L-homoserine (R01777, EC 2.3.1.46). Catalysed by homoserine O-acetyltransferase/O-succinyltransferase: D0C16_16315.
- Pectin <=> Pectate. Pectin + n H2O <=> n Methanol + Pectate (R02362, EC 3.1.1.11). Catalysed by pectinesterase: D0C16_06425, D0C16_18285.
- Pectate <=> 4-(4-Deoxy-alpha-D-gluc-4-enuronosyl)-D-galacturonate. Pectate <=> 4-(4-Deoxy-alpha-D-gluc-4-enuronosyl)-D-galacturonate + Pectate (R02361, EC 4.2.2.2). Catalysed by pectate lyase: D0C16_16660, D0C16_16740, D0C16_17640, D0C16_20080.
- (S)-Lactaldehyde <=> (S)-Lactate. (S)-Lactaldehyde + NAD+ + H2O <=> (S)-Lactate + NADH + H+ (R01446, EC 1.2.1.22). Catalysed by lactaldehyde dehydrogenase / glycolaldehyde dehydrogenase: D0C16_02450.
- D-Mannonate <=> D-Fructuronate. D-Mannonate + NAD+ <=> D-Fructuronate + NADH + H+ (R02454, EC 1.1.1.57). Catalysed by fructuronate reductase: D0C16_18290.
- epsilon-Caprolactone <=> 6-Hydroxyhexanoic acid. epsilon-Caprolactone + H2O <=> 6-Hydroxyhexanoic acid (R03751, EC 3.1.1.17). Catalysed by gluconolactonase: D0C16_00475, D0C16_02490, D0C16_04725, D0C16_18850.
- N-Succinyl-LL-2,6-diaminoheptanedioate <=> LL-2,6-Diaminoheptanedioate. N-Succinyl-LL-2,6-diaminoheptanedioate + H2O <=> Succinate + LL-2,6-Diaminoheptanedioate (R02734, EC 3.5.1.18). Catalysed by succinyl-diaminopimelate desuccinylase: D0C16_23240.
- LL-2,6-Diaminoheptanedioate <=> meso-2,6-Diaminoheptanedioate (R02735, EC 5.1.1.7). Catalysed by diaminopimelate epimerase: D0C16_14705.
- meso-2,6-Diaminoheptanedioate <=> L-Lysine. meso-2,6-Diaminoheptanedioate <=> L-Lysine + CO2 (R00451, EC 4.1.1.20). Catalysed by diaminopimelate decarboxylase: lysA (D0C16_14710).
- 3-Hydroxy-3-(4-methylpent-3-en-1-yl)glutaryl-CoA <=> 7-Methyl-3-oxo-6-octenoyl-CoA. 3-Hydroxy-3-(4-methylpent-3-en-1-yl)glutaryl-CoA <=> 7-Methyl-3-oxo-6-octenoyl-CoA + Acetate (R08090, EC 4.1.3.4). Catalysed by hydroxymethylglutaryl-CoA lyase: D0C16_21520.
- 7-Methyl-3-oxo-6-octenoyl-CoA <=> 5-Methylhex-4-enoyl-CoA + Acetyl-CoA. 7-Methyl-3-oxo-6-octenoyl-CoA + CoA <=> 5-Methylhex-4-enoyl-CoA + Acetyl-CoA (R08091, EC 2.3.1.16). Catalysed by acetyl-CoA acyltransferase: fadA, D0C16_12895.
- (2E)-5-Methylhexa-2,4-dienoyl-CoA <=> 3-Hydroxy-5-methylhex-4-enoyl-CoA. (2E)-5-Methylhexa-2,4-dienoyl-CoA + H2O <=> 3-Hydroxy-5-methylhex-4-enoyl-CoA (R08093, EC 4.2.1.17). Catalysed by 3-hydroxyacyl-CoA dehydrogenase / enoyl-CoA hydratase / 3-hydroxybutyryl-CoA epimerase / enoyl-CoA isomerase: fadB.
- 3-Hydroxy-5-methylhex-4-enoyl-CoA <=> 5-Methyl-3-oxo-4-hexenoyl-CoA. 3-Hydroxy-5-methylhex-4-enoyl-CoA + NAD+ <=> 5-Methyl-3-oxo-4-hexenoyl-CoA + NADH + H+ (R08094, EC 1.1.1.35). Catalysed by 3-hydroxyacyl-CoA dehydrogenase / enoyl-CoA hydratase / 3-hydroxybutyryl-CoA epimerase / enoyl-CoA isomerase: fadB.
- 5-Methyl-3-oxo-4-hexenoyl-CoA <=> 3-Methylcrotonyl-CoA. 5-Methyl-3-oxo-4-hexenoyl-CoA + CoA <=> 3-Methylcrotonyl-CoA + Acetyl-CoA (R08095, EC 2.3.1.16). Catalysed by acetyl-CoA acyltransferase: fadA, D0C16_12895.
- O-Phospho-L-serine <=> 3-Phosphonooxypyruvate. O-Phospho-L-serine + 2-Oxoglutarate <=> 3-Phosphonooxypyruvate + L-Glutamate (R04173, EC 2.6.1.52). Catalysed by phosphoserine aminotransferase: D0C16_00185.
- 2,3,4,5-Tetrahydrodipicolinate <=> (2S,4S)-4-Hydroxy-2,3,4,5-tetrahydrodipicolinate. 2,3,4,5-Tetrahydrodipicolinate + NAD+ + H2O <=> (2S,4S)-4-Hydroxy-2,3,4,5-tetrahydrodipicolinate + NADH + H+ (R04198, EC 1.17.1.8). Catalysed by 4-hydroxy-tetrahydrodipicolinate reductase: D0C16_09380.
- 2,3,4,5-Tetrahydrodipicolinate <=> (2S,4S)-4-Hydroxy-2,3,4,5-tetrahydrodipicolinate. 2,3,4,5-Tetrahydrodipicolinate + NADP+ + H2O <=> (2S,4S)-4-Hydroxy-2,3,4,5-tetrahydrodipicolinate + NADPH + H+ (R04199, EC 1.17.1.8). Catalysed by 4-hydroxy-tetrahydrodipicolinate reductase: D0C16_09380.
- Protoanemonin <=> cis-Acetylacrylate. Protoanemonin + H2O <=> cis-Acetylacrylate (R05510, EC 3.1.1.45). Catalysed by carboxymethylenebutenolidase: D0C16_00480, D0C16_03415.
- 2,3,4,5-Tetrahydrodipicolinate <=> N-Succinyl-2-L-amino-6-oxoheptanedioate. Succinyl-CoA + 2,3,4,5-Tetrahydrodipicolinate + H2O <=> CoA + N-Succinyl-2-L-amino-6-oxoheptanedioate (R04365, EC 2.3.1.117). Catalysed by 2,3,4,5-tetrahydropyridine-2,6-dicarboxylate N-succinyltransferase: dapD (D0C16_09310).
- N-Succinyl-LL-2,6-diaminoheptanedioate <=> N-Succinyl-2-L-amino-6-oxoheptanedioate. N-Succinyl-LL-2,6-diaminoheptanedioate + 2-Oxoglutarate <=> N-Succinyl-2-L-amino-6-oxoheptanedioate + L-Glutamate (R04475, EC 2.6.1.17). Catalysed by acetylornithine/N-succinyldiaminopimelate aminotransferase: D0C16_22160; N-succinyldiaminopimelate aminotransferase: dapC (D0C16_09295).
- cis-4-Carboxymethylenebut-2-en-4-olide <=> 2-Maleylacetate. cis-4-Carboxymethylenebut-2-en-4-olide + H2O <=> 2-Maleylacetate (R03893, EC 3.1.1.45). Catalysed by carboxymethylenebutenolidase: D0C16_00480, D0C16_03415.
- trans-3-Chloro-2-propene-1-ol <=> trans-3-Chloroallyl aldehyde. trans-3-Chloro-2-propene-1-ol + NAD+ <=> trans-3-Chloroallyl aldehyde + NADH + H+ (R05233, EC 1.1.1.1). Catalysed by S-(hydroxymethyl)glutathione dehydrogenase / alcohol dehydrogenase: D0C16_15335.
- cis-3-Chloro-2-propene-1-ol <=> cis-3-Chloroallyl aldehyde. cis-3-Chloro-2-propene-1-ol + NAD+ <=> cis-3-Chloroallyl aldehyde + NADH + H+ (R05234, EC 1.1.1.1). Catalysed by S-(hydroxymethyl)glutathione dehydrogenase / alcohol dehydrogenase: D0C16_15335.
- Benzoylacetyl-CoA <=> Benzoyl-CoA. Benzoylacetyl-CoA + CoA <=> Benzoyl-CoA + Acetyl-CoA (R05506, EC 2.3.1.16). Catalysed by acetyl-CoA acyltransferase: fadA, D0C16_12895.
- Phenylpropanoate <=> cis-3-(Carboxy-ethyl)-3,5-cyclo-hexadiene-1,2-diol. Phenylpropanoate + Oxygen + NADH + H+ <=> cis-3-(Carboxy-ethyl)-3,5-cyclo-hexadiene-1,2-diol + NAD+ (R06782, EC 1.14.12.19). Catalysed by 3-phenylpropionate/trans-cinnamate dioxygenase ferredoxin reductase component: D0C16_02395.
- cis-2-Chloro-4-carboxymethylenebut-2-en-1,4-olide <=> 2-Chloromaleylacetate. cis-2-Chloro-4-carboxymethylenebut-2-en-1,4-olide + H2O <=> 2-Chloromaleylacetate (R05511, EC 3.1.1.45). Catalysed by carboxymethylenebutenolidase: D0C16_00480, D0C16_03415.
- trans-4-Carboxymethylenebut-2-en-4-olide <=> 2-Maleylacetate. trans-4-Carboxymethylenebut-2-en-4-olide + H2O <=> 2-Maleylacetate (R06838, EC 3.1.1.45). Catalysed by carboxymethylenebutenolidase: D0C16_00480, D0C16_03415.
- Urea-1-carboxylate <=> CO2. Urea-1-carboxylate + H2O <=> 2 CO2 + 2 Ammonia (R00005, EC 3.5.1.54). Catalysed by allophanate hydrolase: atzF (D0C16_22010).
- Biuret <=> Urea-1-carboxylate. Biuret + H2O <=> Urea-1-carboxylate + Ammonia (R05563, EC 3.5.1.84). Catalysed by biuret amidohydrolase: D0C16_19270.
- D-Mannonate <=> 2-Dehydro-3-deoxy-D-gluconate. D-Mannonate <=> 2-Dehydro-3-deoxy-D-gluconate + H2O (R05606, EC 4.2.1.8). Catalysed by mannonate dehydratase: uxuA (D0C16_09280); mannonate dehydratase: D0C16_20625.
- 2,5-Dichloro-carboxymethylenebut-2-en-4-olide <=> 2,5-Dichloro-4-oxohex-2-enedioate. 2,5-Dichloro-carboxymethylenebut-2-en-4-olide + H2O <=> 2,5-Dichloro-4-oxohex-2-enedioate (R06835, EC 3.1.1.45). Catalysed by carboxymethylenebutenolidase: D0C16_00480, D0C16_03415.
- 1-Hydroxymethylnaphthalene <=> 1-Naphthaldehyde. 1-Hydroxymethylnaphthalene + NAD+ <=> 1-Naphthaldehyde + NADH + H+ (R06917, EC 1.1.1.1). Catalysed by S-(hydroxymethyl)glutathione dehydrogenase / alcohol dehydrogenase: D0C16_15335.
- (2-Naphthyl)methanol <=> 2-Naphthaldehyde. (2-Naphthyl)methanol + NAD+ <=> 2-Naphthaldehyde + NADH + H+ (R06927, EC 1.1.1.1). Catalysed by S-(hydroxymethyl)glutathione dehydrogenase / alcohol dehydrogenase: D0C16_15335.
- Phenylacetonitrile <=> Phenylacetic acid. Phenylacetonitrile + 2 H2O <=> Phenylacetic acid + Ammonia (R07855, EC 3.5.5.1). Catalysed by nitrilase: D0C16_01290, D0C16_10370.
- Benzonitrile <=> Benzoate. Benzonitrile + 2 H2O <=> Benzoate + Ammonia (R05591, EC 3.5.5.1). Catalysed by nitrilase: D0C16_01290, D0C16_10370.
- 5-Fluoromuconolactone <=> 2-Maleylacetate. 5-Fluoromuconolactone + H2O <=> 2-Maleylacetate + Hydrofluoric acid (R08120, EC 3.1.1.45). Catalysed by carboxymethylenebutenolidase: D0C16_00480, D0C16_03415.
- 4-Fluoromuconolactone <=> 2-Maleylacetate. 4-Fluoromuconolactone + H2O <=> 2-Maleylacetate + Hydrofluoric acid (R08121, EC 3.1.1.45). Catalysed by carboxymethylenebutenolidase: D0C16_00480, D0C16_03415.
- L-Fucose <=> L-Fucono-1,5-lactone. L-Fucose + NAD+ <=> L-Fucono-1,5-lactone + NADH + H+ (R08926, EC 1.1.1.122). Catalysed by D-threo-aldose 1-dehydrogenase: D0C16_11220.
- L-Fucono-1,5-lactone <=> L-Fuconate. L-Fucono-1,5-lactone + H2O <=> L-Fuconate (R10689, EC 3.1.1.120). Catalysed by L-fucono-1,5-lactonase: D0C16_11230.
- 2-Dehydro-3-deoxy-L-fuconate <=> 2,4-Diketo-3-deoxy-L-fuconate. 2-Dehydro-3-deoxy-L-fuconate + NAD+ <=> 2,4-Diketo-3-deoxy-L-fuconate + NADH + H+ (R10690, EC 1.1.1.434). Catalysed by 2-dehydro-3-deoxy-L-fuconate 4-dehydrogenase: D0C16_11205.
- 2,3,5-Trichlorodienelactone <=> 2,3,5-Trichloromaleylacetate. 2,3,5-Trichlorodienelactone + H2O <=> 2,3,5-Trichloromaleylacetate (R09136, EC 3.1.1.45). Catalysed by carboxymethylenebutenolidase: D0C16_00480, D0C16_03415.
- 3-Chloro-2-methyldienelactone <=> 3-Chloro-2-methylmaleylacetate. 3-Chloro-2-methyldienelactone + H2O <=> 3-Chloro-2-methylmaleylacetate (R09220, EC 3.1.1.45). Catalysed by carboxymethylenebutenolidase: D0C16_00480, D0C16_03415.
- 2-Chloro-5-methyl-cis-dienelactone <=> 2-Chloro-5-methylmaleylacetate. 2-Chloro-5-methyl-cis-dienelactone + H2O <=> 2-Chloro-5-methylmaleylacetate (R09222, EC 3.1.1.45). Catalysed by carboxymethylenebutenolidase: D0C16_00480, D0C16_03415.
- 2,4-Dimethylphenol <=> 4-Hydroxy-3-methylbenzaldehyde. 2,4-Dimethylphenol + 4 Oxidized azurin + H2O <=> 4-Hydroxy-3-methylbenzaldehyde + 4 Reduced azurin + 4 H+ (R11194, EC 1.17.9.1). Catalysed by 4-cresol dehydrogenase (hydroxylating) flavoprotein subunit: D0C16_23230.
- 3,24-Dioxocholest-4-en-26-oyl-CoA <=> 3-Oxochol-4-en-24-oyl-CoA. 3,24-Dioxocholest-4-en-26-oyl-CoA + CoA <=> 3-Oxochol-4-en-24-oyl-CoA + Propanoyl-CoA (R13467, EC 2.3.1.16). Catalysed by acetyl-CoA acyltransferase: fadA, D0C16_12895.
- 3,22-Dioxochol-4-en-24-oyl-CoA <=> 3-Oxopregnene-20-carboxyl-CoA. 3,22-Dioxochol-4-en-24-oyl-CoA + CoA <=> 3-Oxopregnene-20-carboxyl-CoA + Acetyl-CoA (R13471, EC 2.3.1.16). Catalysed by acetyl-CoA acyltransferase: fadA, D0C16_12895.
- 3-[(3aS,4S,5R,7aS)-5-Hydroxy-7a-methyl-1-oxooctahydro-1H-inden-4-yl]-3-oxopropanoyl-CoA <=> (3aS,4S,5R,7aS)-5-Hydroxy-7a-methyl-1-oxooctahydro-1H-indene-4-carboxyl-CoA + Acetyl-CoA. 3-[(3aS,4S,5R,7aS)-5-Hydroxy-7a-methyl-1-oxooctahydro-1H-inden-4-yl]-3-oxopropanoyl-CoA + CoA <=> (3aS,4S,5R,7aS)-5-Hydroxy-7a-methyl-1-oxooctahydro-1H-indene-4-carboxyl-CoA + Acetyl-CoA (R13479, EC 2.3.1.16). Catalysed by acetyl-CoA acyltransferase: fadA, D0C16_12895.
- 9-Carboxy-6-methyl-3,7-dioxononanoyl-CoA <=> 7-Carboxy-4-methyl-5-oxoheptanoyl-CoA. 9-Carboxy-6-methyl-3,7-dioxononanoyl-CoA + CoA <=> 7-Carboxy-4-methyl-5-oxoheptanoyl-CoA + Acetyl-CoA (R13483, EC 2.3.1.16). Catalysed by acetyl-CoA acyltransferase: fadA, D0C16_12895.
- Guanidine <=> Carboxyguanidine. ATP + Guanidine + HCO3- <=> ADP + Orthophosphate + Carboxyguanidine (R13626, EC 6.3.4.26). Catalysed by urea/guanidine carboxylase: uca (D0C16_11380), uca (D0C16_22005).

Other genes on the map:
- D0C16_18345: 5-dehydro-4-deoxy-D-glucuronate isomerase [K01815; EC 5.3.1.17]
- D0C16_02400: 2Fe-2S ferredoxin [K04755]

Modules complete in this genome:
- Pentose phosphate pathway (Pentose phosphate cycle) (M00004)
- Pentose phosphate pathway, oxidative phase, glucose-6P => ribulose-5P (M00006)
- Pentose phosphate pathway, non-oxidative phase, fructose-6P => ribose-5P (M00007)
- Entner-Doudoroff pathway, glucose-6P => glyceraldehyde-3P + pyruvate (M00008)
- Assimilatory sulfate reduction, sulfate => H2S (M00176)
- Dissimilatory nitrate reduction, nitrate => ammonia (M00530)
- CAM (Crassulacean acid metabolism), dark (M00168)
